# RNA degradation - Geobacillus sp. LC300
KEGG pathway gel03018
Organism: Geobacillus sp. LC300 (Prokaryotes > Bacteria > Bacilli > Geobacillus)
Derived from the reference map by orthology, which does not show that the pathway is active here.
Only part of this genome's gene assignments is listed here.
Class: Genetic Information Processing > Folding, sorting and degradation

The correct processing, quality control and turnover of cellular RNA molecules are critical to many aspects in the expression of genetic information. In eukaryotes, two major pathways of mRNA decay exist and both pathways are initiated by poly(A) shortening of the mRNA. In the 5' to 3' pathway, this is followed by decapping which then permits the 5' to 3' exonucleolytic degradation of transcripts. In the 3' to 5' pathway, the exosome, a large multisubunit complex, plays a key role. The exosome exists in archaeal cells, too. In bacteria, endoribonuclease E, a key enzyme involved in RNA decay and processing, organizes a protein complex called degradosome. RNase E or R interacts with the phosphate-dependent exoribonuclease polynucleotide phosphorylase, DEAD-box helicases, and additional factors in the RNA-degrading complex.

Genes:
* IB49_05585: 6-phosphofructokinase [K00850; EC 2.7.1.11]
* IB49_16575: polynucleotide phosphorylase [K00962; EC 2.7.7.8]
* eno (IB49_07350): enolase [K01689; EC 4.2.1.11]
* IB49_09460: transcription termination factor Rho [K03628]
* IB49_03000: ATP-dependent DNA helicase [K03654; EC 5.6.2.4]
* dnaK (IB49_04325): molecular chaperone DnaK [K04043]
* groEL (IB49_11600): molecular chaperone GroEL [K04077; EC 5.6.1.7]
* IB49_11395: DEAD/DEAH box helicase [K05592; EC 5.6.2.7]
* IB49_07280: ribonuclease R [K12573; EC 3.1.13.1]
